One subsystem of Gut microbiome atlas model msp_1045, a genome-scale metabolic model of Prevotella sp. CAG:1320 (metagenomic species pangenome msp_1045): 13 reactions.
The model file names no subsystems; reactions are grouped by the subsystem or pathway that their identifiers have in BiGG, VMH, KEGG or MetaCyc, so a group may be only a fragment of its pathway.

1. ATP:D-ribose 5-phosphotransferase, EC 2.7.1.15
   ATP + D-Ribose → ADP + ribose-5-phosphate  (cytosol)

2. ATP:D-ribose-5-phosphate pyrophosphotransferase, EC 2.7.6.1
   ATP + ribose-5-phosphate → AMP + PRPP  (cytosol)

3. D-Ribose-5-phosphate ketol-isomerase, EC 5.3.1.6
   ribose-5-phosphate ⇌ D-Ribulose5-phosphate  (cytosol)

4. D-Ribulose-5-phosphate 3-epimerase, EC 5.1.3.1
   D-Ribulose5-phosphate ⇌ D-Xylulose5-phosphate  (cytosol)

5. D-Ribose 1,5-phosphomutase, EC 5.4.2.2, 5.4.2.7
   Ribose 1-phosphate ⇌ ribose-5-phosphate  (cytosol)

6. 2-Deoxy-D-ribose-5-phosphate acetaldehyde-lyase, EC 4.1.2.4
   deoxyribose-5-phosphate ⇌ Acetaldehyde + Glyceraldehyde3-phosphate  (cytosol)

7. Sedoheptulose-7-phosphate:D-glyceraldehyde-3-phosphate, EC 2.2.1.1
   Glyceraldehyde3-phosphate + Sedoheptulose7-phosphate → ribose-5-phosphate + D-Xylulose5-phosphate  (cytosol)

8. Sedoheptulose-7-phosphate:D-glyceraldehyde-3-phosphate, EC 2.2.1.2
   Glyceraldehyde3-phosphate + Sedoheptulose7-phosphate ⇌ D-fructose-6-phosphate + D-Erythrose4-phosphate  (cytosol)

9. 2-dehydro-3-deoxy-D-gluconate-6-phosphate, EC 4.1.2.14
   2-Keto-3-deoxy-6-phosphogluconate ⇌ Pyruvate + Glyceraldehyde3-phosphate  (cytosol)

10. beta-D-Glucose:NAD+ 1-oxoreductase, EC 1.1.1.47
   NAD + beta-D-Glucose ⇌ NADH + H+ + Gluconolactone  (cytosol)

11. beta-D-Glucose:NADP+ 1-oxoreductase, EC 1.1.1.47
   NADP + beta-D-Glucose ⇌ NADPH + H+ + Gluconolactone  (cytosol)

12. ATP:2-dehydro-3-deoxy-D-gluconate 6-phosphotransferase, EC 2.7.1.45
   ATP + 2-keto-3-deoxygluconate → ADP + 2-Keto-3-deoxy-6-phosphogluconate  (cytosol)

13. Deoxyribokinase, EC 2.7.1.15
   ADP + deoxyribose-5-phosphate ⇌ ATP + Thyminose  (cytosol)

Subsystem: Pentose phosphate pathway